One subsystem of Rhodosporidium toruloides-GEM_v1.3.0 (ranaabarghout/kinGEMs), a genome-scale metabolic model of Rhodotorula toruloides NP11: 5 reactions and 2 genes.
The model file names no subsystems; reactions are grouped by the subsystem or pathway that their identifiers have in BiGG, VMH, KEGG or MetaCyc, so a group may be only a fragment of its pathway.

1. inositol-1,4,5-triphosphate 6-kinase, nucleus, EC 2.7.1.151
   1D-myo-inositol 1,4,5-trisphosphate + ATP + H+ => 1D-myo-inositol 1,4,5,6-tetrakisphosphate + ADP  (nucleus)
   Genes: RHTO_06284
   Rhea 17717; KEGG R05800; MetaNetX MNXR109847
   Note: Included by getModelFromHomology

2. inositol-1,4,5,6- tetrakisphosphate 3-kinase, nucleus, EC 2.7.1.151
   1D-myo-inositol 1,4,5,6-tetrakisphosphate + ATP + H+ => ADP + myo-inositol 1,3,4,5,6-pentakisphosphate  (nucleus)
   Genes: RHTO_06284
   Rhea 11856; KEGG R05801; MetaNetX MNXR109848
   Note: Included by getModelFromHomology

3. inositol-1,4,5-trisphosphate 3-kinase, nucleus, EC 2.7.1.151
   1D-myo-inositol 1,4,5-trisphosphate + ATP + H+ => 1D-myo-inositol 1,3,4,5-tetrakisphosphate + ADP  (nucleus)
   Genes: RHTO_06284
   Rhea 11020; KEGG R03433; MetaNetX MNXR108166
   Note: Included by getModelFromHomology

4. inositol-1,3,4,5-triphosphate 6-kinase, nucleus, EC 2.7.1.151
   1D-myo-inositol 1,3,4,5-tetrakisphosphate + ATP + H+ => ADP + myo-inositol 1,3,4,5,6-pentakisphosphate  (nucleus)
   Genes: RHTO_06284
   KEGG R10953; MetaNetX MNXR114260
   Note: Included by getModelFromHomology

5. myo-inositol 1-phosphatase, EC 3.1.3.25
   1D-myo-inositol 1-phosphate + H2O => myo-inositol + phosphate  (cytoplasm)
   Genes: RHTO_05640
   Rhea 27670; KEGG R01185; MetaNetX MNXR101570
   Note: Included by getModelFromHomology

Genes: RHTO_06284, RHTO_05640

Subsystem: Phosphatidylinositol signaling system